AGORA2 Streptococcus pneumoniae GA58771, a genome-scale metabolic model of Streptococcus pneumoniae GA58771: subsystems with one or two reactions

Benzoate degradation
1. 4-oxalocrotonate tautomerase (2HMCOXT), EC 5.3.2.6
   2-Hydroxymuconate ⇌ 4-Oxalocrotonate  (cytosol)
   Genes: CN44_RS11385

Fatty acid oxidation
1. Acetyl Coenzyme A Acp Transacylase (ACOATA), EC 2.3.1.38
   acyl carrier protein + Acetyl-CoA ⇌ Acetyl-ACP + Coenzyme A  (cytosol)
   Genes: CN44_RS05205 and CN44_RS05230
2. Malonyl Coenzyme A-Acp Transacylase (MCOATA), EC 2.3.1.85
   acyl carrier protein + Malonyl-CoA ⇌ Coenzyme A + Malonyl-[acyl-carrier protein]  (cytosol)
   Genes: CN44_RS05220

Ascorbate and aldarate metabolism
1. L-ascorbate 6-phosphate lactonase (ASCBPL), EC 3.1.1.-
   L-ascorbate-6-phosphate + Water → 3-keto-L-gulonate-6-phosphate + proton  (cytosol)
   Genes: CN44_RS12475

Biotin metabolism
1. biotin-carboxyl-carrier-protein:carbon-dioxide ligase (ADP-forming) (BTNCLi)
   Holocarboxylase (biotin covalent bound to Lys residue of apoC) + ATP + Bicarbonate → ADP + Carboxybiotin-carboxyl-carrier protein + proton + hydrogenphosphate  (cytosol)
   Genes: CN44_RS05245 and unknown gene and CN44_RS05235 and CN44_RS11615

Citric acid cycle
1. fumarate reductase (FRD2), EC 1.3.99.1
   Fumarate + Menaquinol 8 → Menaquinone 8 + Succinate  (cytosol)
2. fumarate reductase (FRD3), EC 1.3.99.1
   2-Demethylmenaquinol 8 + Fumarate → 2-Demethylmenaquinone 8 + Succinate  (cytosol)

Nucleotide sugar metabolism
1. Glucose-1-Phosphate Thymidylyltransferase (G1PTT), EC 2.7.7.24
   dTTP + D-Glucose 1-phosphate + proton → dTDP-glucose(2-) + Diphosphate  (cytosol)
   Genes: CN44_RS04975
2. DTDPglucose 4, 6-Dehydratase (TDPGDH), EC 4.2.1.46
   dTDP-glucose(2-) → dTDP-4-dehydro-6-deoxy-alpha-D-glucose(2-) + Water  (cytosol)
   Genes: CN44_RS04985

Lipopolysaccharide biosynthesis
1. Glucosyltransferase IV, reversible (GLCTR4r), EC 2.4.1.-
   hydrogenphosphate + Sucrose ⇌ D-Fructose + D-Glucose 1-phosphate  (cytosol)
   Genes: CN44_RS11580
2. dTDP-4-dehydrorhamnose reductase, reversible (TDPDRRr), EC 1.1.1.133
   dTDP-4-dehydro-6-deoxy-L-mannose(2-) + proton + Nicotinamide adenine dinucleotide phosphate - reduced ⇌ dTDP-L-rhamnose + Nicotinamide adenine dinucleotide phosphate  (cytosol)
   Genes: CN44_RS04990

tRNA Charging
1. glutamyl-tRNA reductase (GLUTRR), EC 1.2.1.70
   L-Glutamyl-tRNA(Glu) + proton + Nicotinamide adenine dinucleotide phosphate - reduced → L-Glutamate 1-semialdehyde + Nicotinamide adenine dinucleotide phosphate + tRNA (Glu)  (cytosol)
2. Glutamyl-tRNA synthetase (GLUTRS), EC 6.1.1.17
   ATP + L-glutamate + tRNA (Glu) → AMP + L-Glutamyl-tRNA(Glu) + Diphosphate  (cytosol)
   Genes: CN44_RS12760

Miscellaneous
1. Carboxylic Acid Dissociation (H2CO3D), EC 4.2.1.1
   Carbon dioxide + Water ⇌ proton + Bicarbonate  (cytosol)
   Genes: CN44_RS03485

Biosynthesis of siderophore group nonribosomal peptides
1. isochorismatase (ICHORT), EC 3.3.2.1
   Water + Isochorismate → 2,3-Dihydro-2,3-dihydroxybenzoate + Pyruvate  (cytosol)
   Genes: CN44_RS10290

Glyoxylate and dicarboxylate metabolism
1. Phosphoglycolate Phosphatase (PGLYCP), EC 3.1.3.18
   2-phosphonatoglycolate(3-) + Water → glycolate + hydrogenphosphate  (cytosol)
   Genes: CN44_RS03835

Oxidative phosphorylation
1. Inorganic Diphosphatase (PPA), EC 3.6.1.1
   Water + Diphosphate → proton + 2 hydrogenphosphate  (cytosol)
   Genes: CN44_RS09320

Lipoate metabolism
1. RE1944 (RE1944C), EC 2.3.1.65
   ATP + Lipoate ⇌ lipoyl-AMP(1-) + Diphosphate  (cytosol)
   Genes: CN44_RS07960

ROS detoxification
1. Superoxide Dismutase (SPODM), EC 1.15.1.1
   2 proton + 2 superoxide → Hydrogen peroxide + O2  (cytosol)
   Genes: CN44_RS06665
2. hydrogen peroxide reductase (thioredoxin) (THIORDXi), EC 1.11.1.7
   Hydrogen peroxide + Reduced thioredoxin → 2 Water + Oxidized thioredoxin  (cytosol)
   Genes: CN44_RS10350

Others
1. Peptide-methionine thioredoxin-disulfide S-oxidoreductase (TRDOXOX)
   Water + Peptide-L-methionine + Oxidized thioredoxin ⇌ Peptide-L-methionine (R)-S-oxide + Reduced thioredoxin  (cytosol)
   Genes: CN44_RS07290 or CN44_RS06215

Sulfur metabolism
1. Thioredoxin reductase (EC 1.8.1.9) (TRDRr)
   proton + Nicotinamide adenine dinucleotide phosphate - reduced + Oxidized thioredoxin ⇌ Nicotinamide adenine dinucleotide phosphate + Reduced thioredoxin  (cytosol)
   Genes: CN44_RS09470 or CN44_RS06850

Methane metabolism
1. D-Xylulose-5-phosphate:formaldehyde glycolaldehydetransferase (X5PGAT)
   formaldehyde + D-xylulose 5-phosphate(2-) ⇌ glycerone + Glyceraldehyde 3-phosphate  (cytosol)

Unassigned
1. ATP:(R)-Glycerate 3-Phosphotransferase Ec:2.7.1.31 (r0339)
   ATP + D-glycerate → 3-Phospho-D-glycerate + ADP + proton  (cytosol)
   Genes: CN44_RS04235 or CN44_RS05795 or CN44_RS10890